AA4 (Toepfer-Lab/C7-maize-syncom): Lipopolysaccharide Biosynthesis / Recycling
Organism: an organism or community that the file does not name
11 reactions and 11 genes.
The model file names no subsystems; reactions are grouped by the subsystem or pathway that their identifiers have in BiGG, VMH, KEGG or MetaCyc, so a group may be only a fragment of its pathway.

reaction | equation | compartment | EC | gene rule | PMID
KDOPS: 3-deoxy -D-manno-octulosonic -acid 8-phosphate synthase | D-Arabinose 5-phosphate + H2O + Phosphoenolpyruvate -> 3-Deoxy-D-manno-octulosonate 8-phosphate + Phosphate | cytosol | 2.5.1.55 | WP_014170494.1 | -
KDOPP: 3-deoxy-manno-octulosonate-8-phosphatase | H2O + 3-Deoxy-D-manno-octulosonate 8-phosphate -> 3-Deoxy-D-manno-2-octulosonate + Phosphate | cytosol | 3.1.3.45 | WP_014171813.1 | -
KDOCT2: 3-deoxy-manno-octulosonate cytidylyltransferase | CTP + 3-Deoxy-D-manno-2-octulosonate -> CMP-3-deoxy-D-manno-octulosonate + Diphosphate | cytosol | 2.7.7.38 | WP_014169394.1 | -
MOAT: 3-deoxy-D-manno-octulosonic acid transferase | CMP-3-deoxy-D-manno-octulosonate + 2,3,2'3'-Tetrakis(beta-hydroxymyristoyl)-D-glucosaminyl-1,6-beta-D-glucosamine 1,4'-bisphosphate -> CMP + H+ + KDO-lipid IV(A) | cytosol | 2.4.99.12 | WP_014168058.1 | -
MOAT2: 3-deoxy-D-manno-octulosonic acid transferase | CMP-3-deoxy-D-manno-octulosonate + KDO-lipid IV(A) -> CMP + H+ + KDO(2)-lipid IV(A) | cytosol | 2.4.99.13 | WP_014168058.1 | -
UAGAAT: UDP-N-acetylglucosamine acyltransferase | (R)-3-Hydroxytetradecanoyl-[acyl-carrier protein] + UDP-N-acetyl-D-glucosamine <-> Acyl carrier protein + UDP-3-O-(3-hydroxytetradecanoyl)-N-acetylglucosamine | cytosol | 2.3.1.129 | WP_020882620.1 or (WP_003857954.1 and WP_020882620.1) | -
UHGADA: UDP-3-O-acetylglucosamine deacetylase | H2O + UDP-3-O-(3-hydroxytetradecanoyl)-N-acetylglucosamine -> Acetate + UDP-3-O-(3-hydroxytetradecanoyl)-D-glucosamine | cytosol | 3.5.1.108 | WP_014168633.1 | -
U23GAAT: UDP-3-O-(3-hydroxymyristoyl)glucosamine acyltransferase | (R)-3-Hydroxytetradecanoyl-[acyl-carrier protein] + UDP-3-O-(3-hydroxytetradecanoyl)-D-glucosamine -> Acyl carrier protein + H+ + UDP-2,3-bis(3-hydroxytetradecanoyl)glucosamine | cytosol | 2.3.1.191 | WP_014168709.1 | -
LPADSS: Lipid A disaccaride synthase | 2,3-Bis(3-hydroxytetradecanoyl)-beta-D-glucosaminyl 1-phosphate + UDP-2,3-bis(3-hydroxytetradecanoyl)glucosamine -> H+ + Lipid A Disaccharide + UDP | cytosol | 2.4.1.182 | WP_079231391.1 | -
TDSK: Tetraacyldisaccharide 4'kinase | ATP + Lipid A Disaccharide -> ADP + H+ + 2,3,2'3'-Tetrakis(beta-hydroxymyristoyl)-D-glucosaminyl-1,6-beta-D-glucosamine 1,4'-bisphosphate | cytosol | 2.7.1.130 | WP_079231212.1 | -
USHD: UDP-sugar hydrolase | H2O + UDP-2,3-bis(3-hydroxytetradecanoyl)glucosamine -> 2 H+ + 2,3-Bis(3-hydroxytetradecanoyl)-beta-D-glucosaminyl 1-phosphate + UMP | cytosol | 3.6.1.54 | WP_049023173.1 | -

Genes: WP_014169394.1, WP_014171813.1, WP_014170494.1, WP_079231391.1, WP_014168058.1, WP_079231212.1, WP_014168709.1, WP_020882620.1, WP_003857954.1, WP_014168633.1, WP_049023173.1